One subsystem of SRR9275506.asm1 (Gibbons-Lab/2021_microbiome_course_data), a genome-scale metabolic model of an organism or community that the file does not name: 3 reactions and 3 genes.
The model file names no subsystems; reactions are grouped by the subsystem or pathway that their identifiers have in BiGG, VMH, KEGG or MetaCyc, so a group may be only a fragment of its pathway.

- 2-(alpha-Hydroxyethyl)thiamine diphosphate + Pyruvate -> (S)-2-Acetolactate + Thiamine diphosphate in the cytosol. Acetolactate synthase (step 2), encoded by k141_56_49 or k141_56_50.
- (S)-2-Aceto-2-hydroxybutanoate -> (R)-3-Hydroxy-3-methyl-2-oxopentanoate in the cytosol. Ketol-acid reductoisomerase, encoded by k141_58_94.
- (R)-3-Hydroxy-3-methyl-2-oxopentanoate + H+ + Nicotinamide adenine dinucleotide phosphate - reduced -> (R)-2,3-Dihydroxy-3-methylpentanoate + Nicotinamide adenine dinucleotide phosphate in the cytosol. Ketol-acid reductoisomerase, (R)-2,3-Dihydroxy-3-methylpentanoate forming, encoded by k141_58_94.

Subsystem: Amino acid metabolism: Valine, Leucine and Isoleucine biosynthesis